Pantothenate and CoA biosynthesis in Lactiplantibacillus xiangfangensis
Subsystem of Lactobacillus xiangfangensis strain LMG 26013 (Tjmoutinho/Lactobacillus), a genome-scale metabolic model of Lactiplantibacillus xiangfangensis. It holds 11 reactions and 7 genes.
The model file names no subsystems; reactions are grouped by the subsystem or pathway that their identifiers have in BiGG, VMH, KEGG or MetaCyc, so a group may be only a fragment of its pathway.

1. ATP:pantothenate 4'-phosphotransferase (rxn12510_c), EC 2.7.1.33
   ATP + PAN ⇌ ADP + H+ + 4-phosphopantothenate  (cytosol)
   Genes: 942150_._3_._peg_._110 or 942150_._3_._peg_._110

2. (R)-4'-Phosphopantothenate:L-cysteine ligase (rxn09177_c), EC 6.3.2.5
   CTP + L-Cysteine + 4-phosphopantothenate → PPi + CMP + 2 H+ + (R)-4'-Phosphopantothenoyl-L-cysteine  (cytosol)
   Genes: 942150_._3_._peg_._536

3. ATP:pantothenate 4'-phosphotransferase (rxn03047_c), EC 2.7.1.33
   ATP + N-Pantothenoylcysteine ⇌ ADP + H+ + (R)-4'-Phosphopantothenoyl-L-cysteine  (cytosol)
   Genes: 942150_._3_._peg_._110

4. N-[(R)-4'-Phosphopantothenoyl]-L-cysteine carboxy-lyase (rxn02341_c), EC 4.1.1.36
   H+ + (R)-4'-Phosphopantothenoyl-L-cysteine → CO2 + Phosphopantetheine  (cytosol)
   Genes: 942150_._3_._peg_._536 and 942150_._3_._peg_._536

5. ATP:pantetheine-4'-phosphate adenylyltransferase (rxn02175_c), EC 2.7.7.3
   ATP + Phosphopantetheine ⇌ PPi + Dephospho-CoA  (cytosol)
   Genes: 942150_._3_._peg_._1083

6. ATP:dephospho-CoA 3'-phosphotransferase (rxn00100_c), EC 2.7.1.24
   ATP + Dephospho-CoA → ADP + CoA + H+  (cytosol)
   Genes: 942150_._3_._peg_._2289

7. ATP:pantothenate 4'-phosphotransferase (rxn02128_c), EC 2.7.1.33, 2.7.1.34
   ATP + Pantetheine ⇌ ADP + H+ + Phosphopantetheine  (cytosol)
   Genes: 942150_._3_._peg_._110

8. (R)-4'-Phosphopantothenate:L-cysteine ligase (rxn12512_c), EC 6.3.2.5, 6.3.2.51
   ATP + L-Cysteine + 4-phosphopantothenate → PPi + AMP + 2 H+ + (R)-4'-Phosphopantothenoyl-L-cysteine  (cytosol)
   Genes: 942150_._3_._peg_._536

9. (R)-Pantoate:NADP+ 2-oxidoreductase (rxn01790_c), EC 1.1.1.169
   NADP + Pantoate ⇌ NADPH + H+ + 2-Dehydropantoate  (cytosol)
   Genes: (942150_._3_._peg_._1566 or 942150_._3_._peg_._931) or (942150_._3_._peg_._1566 or 942150_._3_._peg_._931)

10. 5,10-Methylenetetrahydrofolate:3-methyl-2-oxobutanoate hydroxymethyltransferase (rxn00912_c), EC 2.1.2.11
   H2O + 3-Methyl-2-oxobutanoate + 5-10-Methylenetetrahydrofolate ⇌ Tetrahydrofolate + 2-Dehydropantoate  (cytosol)
   Genes: 942150_._3_._peg_._992

11. CoA:apo-[acyl-carrier-protein] pantetheinephosphotransferase (rxn06023_c), EC 2.7.8.-, 2.7.8.7
   CoA + apo-ACP → Adenosine 3-5-bisphosphate + ACP  (cytosol)

Genes: 942150_._3_._peg_._536, 942150_._3_._peg_._2289, 942150_._3_._peg_._1083, 942150_._3_._peg_._110, 942150_._3_._peg_._1566, 942150_._3_._peg_._931, 942150_._3_._peg_._992